Vitamin B6 metabolism in an organism or community that the file does not name
Subsystem of Pseudomonas_SEED_model (davidarturolr/BCOM4102), a genome-scale metabolic model of an organism or community that the file does not name. It holds 12 reactions and 12 genes.
The model file names no subsystems; reactions are grouped by the subsystem or pathway that their identifiers have in BiGG, VMH, KEGG or MetaCyc, so a group may be only a fragment of its pathway.

reaction | equation | compartment | EC | gene rule | PMID
rxn01331_c0: D-erythrose 4-phosphate:NAD+ oxidoreductase | H2O + NAD + D-Erythrose4-phosphate => NADH + 2 H+ + 4-Phosphoerythronate | cytosol_0 | 1.2.1.72 | fig|6666666.757260.peg.4043 or fig|6666666.757260.peg.5095 | -
rxn02939_c0: 4-phospho-D-erythronate:NAD+ 2-oxidoreductase | NAD + 4-Phosphoerythronate <=> NADH + H+ + 2-Oxo-3-hydroxy-4-phosphobutanoate | cytosol_0 | 1.1.1.290 | fig|6666666.757260.peg.1258 | -
rxn03445_c0: O-Phospho-4-hydroxy-L-threonine:2-oxoglutarate aminotransferase | 2-Oxoglutarate + 4-(Phosphonooxy)-threonine <=> L-Glutamate + 2-Oxo-3-hydroxy-4-phosphobutanoate | cytosol_0 | 2.6.1.52 | fig|6666666.757260.peg.3737 | -
rxn03951_c0: NAD-dependent threonine 4-phosphate dehydrogenase | NAD + 4-(Phosphonooxy)-threonine <=> NADH + H+ + 2-Amino-3-oxo-4-phosphonooxybutyrate | cytosol_0 | 1.1.1.262 | fig|6666666.757260.peg.4958 or fig|6666666.757260.peg.4958 | -
rxn05116_c0: rxn05116 | H+ + 2-Amino-3-oxo-4-phosphonooxybutyrate => CO2 + 3-Amino-2-oxopropyl phosphate | cytosol_0 | - | fig|6666666.757260.peg.4958 | -
rxn04070_c0: pyridoxine 5'-phosphate synthase | 1-deoxy-D-xylulose5-phosphate + 3-Amino-2-oxopropyl phosphate => 2 H2O + Phosphate + H+ + Pyridoxine phosphate | cytosol_0 | 2.6.99.2 | fig|6666666.757260.peg.350 | -
rxn01396_c0: ATP pyridoxine 5 phosphotransferase | ATP + Pyridoxol <=> ADP + H+ + Pyridoxine phosphate | cytosol_0 | 2.7.1.-, 2.7.1.35 | fig|6666666.757260.peg.5491 or (fig|6666666.757260.peg.1163 or fig|6666666.757260.peg.5639) | -
rxn00209_c0: Pyridoxine 5-phosphate:oxygen oxidoreductase (deaminating) | O2 + Pyridoxine phosphate => Pyridoxal phosphate + H2O2 | cytosol_0 | 1.4.3.5 | fig|6666666.757260.peg.589 | -
rxn00124_c0: ATP:pyridoxal 5'-phosphotransferase | ATP + Pyridoxal <=> ADP + Pyridoxal phosphate + H+ | cytosol_0 | 2.7.1.35 | fig|6666666.757260.peg.5491 or (fig|6666666.757260.peg.5639 or fig|6666666.757260.peg.1163) | -
rxn03446_c0: O-Phospho-4-hydroxy-L-threonine phospho-lyase (adding water) | H2O + 4-(Phosphonooxy)-threonine => Phosphate + 4-Hydroxy-L-threonine | cytosol_0 | 4.2.3.1 | fig|6666666.757260.peg.380 or fig|6666666.757260.peg.3185 | -
rxn01807_c0: ATP:pyridoxal 5'-phosphotransferase | ATP + PM <=> ADP + H+ + Pyridoxamine phosphate | cytosol_0 | 2.7.1.35 | fig|6666666.757260.peg.5491 or (fig|6666666.757260.peg.1163 or fig|6666666.757260.peg.5639) | -
rxn00208_c0: Pyridoxamine-5'-phosphate:oxygen oxidoreductase (deaminating) | H2O + O2 + Pyridoxamine phosphate => NH3 + Pyridoxal phosphate + H2O2 | cytosol_0 | 1.4.3.5 | fig|6666666.757260.peg.589 | -